D-galactose degradation I (Leloir pathway) in Thalassiosira pseudonana
Subsystem of phaeogem Thalassiosira pseudonana, a genome-scale metabolic model of Thalassiosira pseudonana. It holds 4 reactions and 16 genes.

- β-D-galactopyranose <=> α-D-galactopyranose in the cytosol. aldose-1-epimerase, encoded by (THAPSDRAFT_269393) or (THAPSDRAFT_9591) or (THAPSDRAFT_15858) or (THAPSDRAFT_31636).
- α-D-galactopyranose + ATP <=> H+ + α-D-galactose 1-phosphate + ADP in the cytosol. ATP:D-galactose 1-phosphotransferase, encoded by (THAPS_11039) or (THAPSDRAFT_260829).
- α-D-glucopyranose 1-phosphate <=> D-glucopyranose 6-phosphate in the cytosol. phosphoglucomutase, encoded by (THAPSDRAFT_25753) or (THAPS_263111) or (THAPSDRAFT_262059) or (THAPSDRAFT_260958) or (THAPSDRAFT_270348) or (THAPSDRAFT_268621).
- UDP-α-D-glucose <=> UDP-α-D-galactose in the cytosol. dual function enzyme: UDP-glucose 4-epimerase, encoded by (THAPSDRAFT_40675) or (THAPSDRAFT_9591) or (THAPS_35532) or (THAPSDRAFT_35046) or (THAPSDRAFT_41548).

Genes: THAPSDRAFT_269393, THAPSDRAFT_9591, THAPSDRAFT_15858, THAPSDRAFT_31636, THAPS_11039, THAPSDRAFT_260829, THAPSDRAFT_25753, THAPS_263111, THAPSDRAFT_262059, THAPSDRAFT_260958, THAPSDRAFT_270348, THAPSDRAFT_268621, THAPSDRAFT_40675, THAPS_35532, THAPSDRAFT_35046, THAPSDRAFT_41548